Model Exported from COBRA Toolbox (emilpaulitz/PCM): MetaCyc:L-ornithine biosynthesis I
Organism: an organism or community that the file does not name
5 reactions and 8 genes.

1. N2-acetyl-L-ornithine amidohydrolase, EC 3.5.1.14, 3.5.1.16
   H2O, water + N-Acetylornithine → Acetate + L-Ornithine + H+, proton  (chloroplast)
   Genes: Potri.001G143200 or Potri.003G091100
   Note: Evidence and GPR from Uniprot or BRENDA

2. N2-Acetyl-L-ornithine:2-oxoglutarate aminotransferase, EC 2.6.1.11
   alpha-Ketoglutarate, 2-Oxoglutarate + H+, proton + N-Acetylornithine ⇌ Glutamate + N-Acetyl-L-glutamate 5-semialdehyde  (chloroplast)
   Genes: LOC113283107 or LOC113296864 or LOC113306843

3. acetyl-CoA:L-glutamate N-acetyltransferase, EC 2.3.1.1
   [FA0705] CoA 2:0 [Acetyl coenzyme A] + Glutamate + H+, proton ⇌ CoA + N-Acetyl-L-glutamate  (chloroplast)
   Genes: LOC113314286

4. ATP:N-acetyl-L-glutamate 5-phosphotransferase, EC 2.7.2.8
   Adenosine 5-triphosphate + H+, proton + N-Acetyl-L-glutamate ⇌ Adenosine 5-diphosphate + N-Acetyl-L-glutamate 5-phosphate  (chloroplast)
   Genes: LOC113297237

5. N-acetyl-L-glutamate-5-semialdehyde:NADP+ 5-oxidoreductase (phosphrylating), EC 1.2.1.38
   NADP+ + Orthophosphate + H+, proton + N-Acetyl-L-glutamate 5-semialdehyde ⇌ NADPH + N-Acetyl-L-glutamate 5-phosphate  (chloroplast)
   Genes: LOC113349748

Genes: LOC113283107, LOC113296864, LOC113306843, LOC113297237, LOC113349748, LOC113314286, Potri.001G143200, Potri.003G091100